One subsystem of bg11-EX_photon_e478.046-control_0h_30Context_Model (extrevaro/e-merlin), a genome-scale metabolic model of an organism or community that the file does not name: 1 reaction.
The model file names no subsystems; reactions are grouped by the subsystem or pathway that their identifiers have in BiGG, VMH, KEGG or MetaCyc, so a group may be only a fragment of its pathway.

Boundary reactions, cytosol, leaves the system: 5-Methylthio-5-deoxy-D-ribulose 1-phosphate.

Subsystem: Intracellular demand